Xenobiotics metabolism in Bacillus cereus BAG4O 1
Subsystem of AGORA2 Bacillus cereus BAG4O 1, a genome-scale metabolic model of Bacillus cereus BAG4O 1, version 2.01. It holds 42 reactions and 57 genes.

1. alcophosphamide:NAD+ oxidoreductase (APOR)
   Aldophosphamide + H+ + NADH ⇌ Alcophosphamide + NAD+  (cytosol)
   Genes: IE7_RS12620 or WP_000645266.1 or IE7_RS21380 or IE7_RS10135 or WP_001158663.1 or IE7_RS28035 or WP_000644547.1 or WP_000901737.1

2. benzene-1,4-dicarboxylate, NADH:oxygen oxidoreductase (BDCOR)
   1,4-Benzenedicarboxylic acid + H+ + NADH + O2 → (3S,4R)-3,4-Dihydroxycyclohexa-1,5-diene-1,4-dicarboxylate + NAD+  (cytosol)
   Genes: WP_000947320.1

3. 2-carboxybenzaldehyde dehydrogenase (CBZALDDH)
   H2O + NAD+ + o-Formylbenzoic acid ⇌ 2 H+ + NADH + Phthalate  (cytosol)
   Genes: WP_000726549.1 or IE7_RS18500 or IE7_RS11180 or WP_000414846.1

4. Cycloeucalenol lyase (cyclopropane-decyclizing) (CENLL)
   Cycloeucalenol ⇌ Obtusifoliol  (cytosol)
   Genes: WP_000216673.1

5. Cyclohexylamine:oxygen oxidoreductase (deaminating) (CHAOR)
   Cyclohexylamine + H2O + O2 → Cyclohexanone + Hydrogen peroxide + Ammonium  (cytosol)
   Genes: WP_001138536.1 or IE7_RS21675

6. cyclohexane-1,2-dione acylhydrolase (decyclizing) (CHDAH)
   6-Oxohexanoate + H+ ⇌ Cyclohexan-1,2-dione + H2O  (cytosol)
   Genes: WP_000673999.1 or IE7_RS00750

7. Acetyl-CoA:chloramphenicol O3-acetyltransferase (CHLAT)
   Acetyl-CoA + Chloramphenicol ⇌ Chloramphenicol 3-acetate + CoA  (cytosol)
   Genes: WP_001167636.1 or IE7_RS23175

8. cis-3-Chloro-2-propene-1-ol:NAD+ oxidoreductase (CLPOR)
   cis-3-Chloro-2-propene-1-ol + NAD+ ⇌ cis-3-Chloroallyl aldehyde + H+ + NADH  (cytosol)
   Genes: WP_000901737.1 or IE7_RS28035 or WP_000644547.1 or IE7_RS12620 or WP_000645266.1 or IE7_RS21380 or WP_001158663.1 or IE7_RS10135

9. Cyromazine hydrolase (CMZNH)
   Cyclopropylmelamine + H2O + H+ ⇌ N-Cyclopropylammeline + Ammonium  (cytosol)
   Genes: IE7_RS21160

10. N-Cyclopropylammeline Hydrolase (CPAMLNH)
   N-Cyclopropylammeline + H2O + H+ ⇌ N-Cyclopropylammelide + Ammonium  (cytosol)
   Genes: IE7_RS21160

11. N-Cyclopropylammelide Hydrolase (CPALDH)
   N-Cyclopropylammelide + H2O + H+ ⇌ Cyanuric acid + Cyclopropylamine  (cytosol)
   Genes: IE7_RS21160

12. Cephalosporin-C acetylhdrolase (CSPRNAH)
   Cephalosporin C + H2O ⇌ Acetate + Deacetylcephalosporin C + H+  (cytosol)
   Genes: WP_000758813.1

13. Malonyl-CoA:3,4-dichloroaniline N-malonyltransferase (DCAMT)
   3,4-Dichloroaniline + Malonyl-CoA ⇌ N-(3,4-Dichlorophenyl)-malonamate + CoA  (cytosol)
   Genes: WP_000954722.1 or IE7_RS16525 or WP_000129196.1

14. Dichloromethane chloride-lyase (chloride-hydrolysing) (DCMTHCL)
   Dichloromethane + H2O ⇌ 2 Hydrochloric Acid + formaldehyde  (cytosol)
   Genes: IE7_RS16885 or IE7_RS05480

15. formaldehyde:NAD+ oxidoreductase (mycothiol-formylating) (FALDOR)
   formaldehyde + Mycothiol + NAD+ ⇌ H+ + NADH + S-Formylmycothiol  (cytosol)
   Genes: WP_000414846.1 or WP_000726549.1 or IE7_RS18500 or IE7_RS11180

16. 5,6-dihydro-5-fluorouracil amidohydrolase (DHFUAH)
   5,6-Dihydro-5-fluorouracil + H2O ⇌ alpha-Fluoro-beta-ureidopropionic acid + H+  (cytosol)
   Genes: IE7_RS27665 or IE7_RS16330 or IE7_RS09985 or IE7_RS15375 or IE7_RS04655

17. 5-deoxy-5-fluorocytidine aminohydrolase (DOFCAH)
   5-Deoxy-5-fluorocytidine + H2O + H+ ⇌ 5-Deoxy-5-fluorouridine + Ammonium  (cytosol)
   Genes: IE7_RS20450

18. S-adenosyl-L-methionine:erythromycin-D 3-O-methyltransferase (EMCNDMT)
   S-Adenosyl-L-homocysteine + Erythromycin B + H+ ⇌ S-Adenosyl-L-methionine + Erythromycin D  (cytosol)
   Genes: WP_000444386.1 or IE7_RS05530

19. S-adenosyl-L-methionine:erythromycin-C 3-O-methyltransferase (EMCNMT)
   S-Adenosyl-L-homocysteine + Erythromycin A + H+ ⇌ S-Adenosyl-L-methionine + Erythromycin C  (cytosol)
   Genes: IE7_RS05530 or WP_000444386.1

20. ATP:5-fluorodeoxyuridine 5-phosphotransferase (FDOUPT)
   5-Fluorodeoxyuridine + ATP ⇌ 5-Fluorodeoxyuridine monophosphate + ADP  (cytosol)
   Genes: WP_000380492.1

21. 5-fluorouridine monophosphate:diphosphate phospho-alpha-D-ribosyl-transferase (FUMNPRT)
   5-Fluorouracil + H+ + 5-Phospho-alpha-D-ribose 1-diphosphate ⇌ 5-Fluorouridine monophosphate + Diphosphate  (cytosol)
   Genes: IE7_RS01105 or WP_000879025.1

22. ATP:guanidinoethyyl-methyl-phosphate phosphotransferase (GEMPPT)
   ATP + Guanidinoethyl methyl phosphate ⇌ ADP + H+ + N-Phosphoguanidinoethyl methyl phosphate  (cytosol)
   Genes: IE7_RS19470

23. 2-hydroxybiphenyl-2-sulfinate sulfohydrolase (HBPSSH)
   H2O + 2-(2-Hydroxyphenyl)benzenesulfinate ⇌ 2-Hydroxybiphenyl + H+ + Sulfite  (cytosol)
   Genes: WP_001044699.1 or IE7_RS19580 or WP_002098109.1

24. Trichloroethanol:NAD+ Oxidoreductase (HMR_7038), EC 1.1.1.1
   Chloral Hydrate + H+ + NADH → Trichloroethanol + H2O + NAD+  (cytosol)
   Genes: IE7_RS28035 or WP_000644547.1 or WP_000901737.1 or IE7_RS10135 or WP_001158663.1 or IE7_RS12620 or IE7_RS21380 or WP_000645266.1
   KEGG R07105

25. 4-Hydroxymethylsalicylaldehyde: NAD+ Oxidoreductase (HMSALDOR)
   2-Hydroxy-4-hydroxymethyl-benzaldehyde + H2O + NAD+ ⇌ 4-Hydroxymethylsalicylate + 2 H+ + NADH  (cytosol)
   Genes: IE7_RS11180 or WP_000726549.1 or IE7_RS18500 or WP_000414846.1

26. 1-Hydroxy-2-naphthaldehyde: NAD+ Oxidoreductase (HNALDOR)
   1-Hydroxy-2-naphthaldehyde + H2O + NAD+ ⇌ 1-Hydroxy-2-naphthoate + 2 H+ + NADH  (cytosol)
   Genes: WP_000726549.1 or IE7_RS18500 or IE7_RS11180 or WP_000414846.1

27. 4-hydroxy-5-phenyltetrahydro-1,3-oxazin-2-one:NAD+ oxidoreductase (HPTHOOR)
   4-Hydroxy-5-phenyltetrahydro-1,3-oxazin-2-one + NAD+ ⇌ 5-Phenyl-1,3-oxazinane-2,4-dione + H+ + NADH  (cytosol)
   Genes: IE7_RS10135 or WP_001158663.1 or IE7_RS21380 or IE7_RS12620 or WP_000645266.1 or IE7_RS28035 or WP_000644547.1 or WP_000901737.1

28. Isopenicillin N epimerase?è (IPNE)
   Isopenicillin N ⇌ Penicillin N  (cytosol)
   Genes: WP_000868659.1 or WP_001025574.1

29. ATP:5-methyldeoxycytidine-5-phosphate phosphotransferase (MDOCPPT)
   ATP + Deoxy-5-methylcytidylate ⇌ 5-Methyldeoxycytidine diphosphate + ADP  (cytosol)
   Genes: WP_000042668.1 or WP_001248059.1

30. 3-Methylsalicylaldehyde: NAD+ Oxidoreductase (MSALDOR)
   H2O + 2-Hydroxy-3-methylbenzaldehyde + NAD+ ⇌ 3-Methylsalicylate + 2 H+ + NADH  (cytosol)
   Genes: WP_000414846.1 or IE7_RS11180 or IE7_RS18500 or WP_000726549.1

31. 6-mercaptopurin:oxygen oxidoreductase (MTPOR)
   Thiopurine + 2 H2O + 2 O2 → 6-Thiourate + 2 Hydrogen peroxide  (cytosol)
   Genes: WP_001065548.1 or WP_000940074.1

32. 1-Naphthaldehyde: NAD+ Oxidoreductase (NPTHALDOR)
   1-Naphthaldehyde + H2O + NAD+ ⇌ alpha-Naphthoic acid + 2 H+ + NADH  (cytosol)
   Genes: WP_000726549.1 or IE7_RS18500 or IE7_RS11180 or WP_000414846.1

33. 2-Naphthaldehyde: NAD+ Oxidoreductase (NPTHLTOR)
   2-Naphthaldehyde + H2O + NAD+ ⇌ beta-Naphthoic acid + 2 H+ + NADH  (cytosol)
   Genes: WP_000414846.1 or IE7_RS18500 or WP_000726549.1 or IE7_RS11180

34. Penicillin hydrolase (PCNH)
   H2O + Penicillin ⇌ H+ + Penicilloic acid  (cytosol)
   Genes: IE7_RS04655 or IE7_RS15375 or IE7_RS16330 or IE7_RS09985 or IE7_RS27665

35. Penicillin G Hydrolase (PNCLNH)
   H2O + Penicillin G → Benzylpenicilloic acid + H+  (cytosol)
   Genes: IE7_RS09985 or IE7_RS16330 or IE7_RS27665 or IE7_RS04655 or IE7_RS15375

36. Paraoxon Hydrolase (POXNH)
   H2O + Paraoxon ⇌ 4-nitrophenolate + Diethylphosphoric acid + H+  (cytosol)
   Genes: IE7_RS06050 or WP_000687363.1

37. Parathion Hydrolase (PTHNH)
   H2O + Parathion ⇌ 4-nitrophenolate + Diethylthiophosphoric acid + H+  (cytosol)
   Genes: WP_000687363.1 or IE7_RS06050

38. 2-phenyl-1,3-propanediol monocarbamate:NAD+ oxidoreductase (PPDMCOR)
   2-Phenyl-1,3-propanediol monocarbamate + NAD+ ⇌ 3-Carbamoyl-2-phenylpropionaldehyde + H+ + NADH  (cytosol)
   Genes: IE7_RS10135 or WP_001158663.1 or IE7_RS12620 or WP_000645266.1 or IE7_RS21380 or WP_000644547.1 or IE7_RS28035 or WP_000901737.1

39. ATP:streptomycin 6-phosphotransferase (SMCNPT)
   ATP + Streptomycin ⇌ ADP + Streptomycin 6-phosphate  (cytosol)
   Genes: IE7_RS26920 or IE7_RS26925

40. trans-3-Chloro-2-propene-1-ol:NAD+ oxidoreductase (TCLPOR)
   NAD+ + trans-3-Chloro-2-propene-1-ol ⇌ H+ + NADH + trans-3-Chloroallyl aldehyde  (cytosol)
   Genes: WP_000901737.1 or WP_000644547.1 or IE7_RS28035 or IE7_RS12620 or WP_000645266.1 or IE7_RS21380 or WP_001158663.1 or IE7_RS10135

41. 6-thioinosine 5-monophosphate:NAD+ oxidoreductase (TIMNPOR)
   6-Thioinosine 5-monophosphate + H2O + NAD+ ⇌ 6-Thioxanthine 5-monophosphate + H+ + NADH  (cytosol)
   Genes: WP_000264088.1

42. ATP:viomycin O-phosphotransferase (VMCNPT)
   ATP + Viomycin ⇌ ADP + H+ + O-Phosphoviomycin  (cytosol)
   Genes: WP_000085764.1 or IE7_RS21030 or WP_000715469.1 or WP_000977679.1